Pichia pastoris (Schwebus/DTU_Biobuilders_2021): Tryptophan metabolism
Organism: Komagataella pastoris
19 reactions and 11 genes.

1. Transferases
   Indole_C8H7N ⇌ Indole-3-acetate_C10H9NO2  (cytosol)

2. L-serine hydro-lyase (adding indole; L-tryptophan-forming)
   L-Serine_C3H7NO3 + Indole_C8H7N → H2O_H2O + L-Tryptophan_C11H12N2O2  (cytosol)
   Genes: PAS_chr3_0634 or PAS_chr2-1_0679

3. L-tryptophan:oxygen 2,3-oxidoreductase (decyclizing)
   Oxygen_O2 + L-Tryptophan_C11H12N2O2 → L-Formylkynurenine_C11H12N2O4  (cytosol)
   Genes: PAS_chr1-4_0083

4. N-Formyl-L-kynurenine amidohydrolase
   H2O_H2O + L-Formylkynurenine_C11H12N2O4 → Formate_CH2O2 + L-Kynurenine_C10H12N2O3  (cytosol)

5. L-Kynurenine,NADPH:oxygen oxidoreductase (3-hydroxylating)
   H+_H + NADPH_C21H30N7O17P3 + Oxygen_O2 + L-Kynurenine_C10H12N2O3 → H2O_H2O + NADP+_C21H29N7O17P3 + 3-Hydroxy-L-kynurenine_C10H12N2O4  (cytosol)
   Genes: PAS_chr4_0830

6. 3-Hydroxy-L-kynurenine hydrolase
   H2O_H2O + 3-Hydroxy-L-kynurenine_C10H12N2O4 → L-Alanine_C3H7NO2 + 3-Hydroxyanthranilate_C7H7NO3  (cytosol)
   Genes: PAS_chr3_1194

7. 3-Hydroxyanthranilate:oxygen 3,4-oxidoreductase (decyclizing)
   Oxygen_O2 + 3-Hydroxyanthranilate_C7H7NO3 → 2-Amino-3-carboxymuconate semialdehyde_C7H7NO5  (cytosol)
   Genes: PAS_chr2-2_0311

8. 2-Amino-3-carboxymuconate semialdehyde carboxy-lyase
   2-Amino-3-carboxymuconate semialdehyde_C7H7NO5 → CO2_CO2 + 2-Aminomuconate semialdehyde_C6H7NO3  (cytosol)

9. 2-Aminomuconate semialdehyde:NAD+ 6-oxidoreductase
   H2O_H2O + NAD+_C21H28N7O14P2 + 2-Aminomuconate semialdehyde_C6H7NO3 → NADH_C21H29N7O14P2 + H+_H + 2-Aminomuconate_C6H7NO4  (cytosol)

10. Acting on the CH-NH group of donors
   H2O_H2O + NADH_C21H29N7O14P2 + H+_H + 2-Aminomuconate_C6H7NO4 → NAD+_C21H28N7O14P2 + NH3_NH3 + 2-Oxoadipate_C6H8O5  (cytosol)

11. 5-Hydroxyindoleacetaldehyde:NAD+ oxidoreductase
   H2O_H2O + NAD+_C21H28N7O14P2 + 5-Hydroxyindoleacetaldehyde_C10H9NO2 → NADH_C21H29N7O14P2 + H+_H + 5-Hydroxyindoleacetate_C10H9NO3  (cytosol)

12. 5-hydroxyindoleacetaldehyde:oxygen oxidoreductase
   H2O_H2O + Oxygen_O2 + 5-Hydroxyindoleacetaldehyde_C10H9NO2 → H2O2_H2O2 + 5-Hydroxyindoleacetate_C10H9NO3  (cytosol)

13. N-Formylanthranilate amidohydrolase
   H2O_H2O + Formylanthranilate_C8H7NO3 → Formate_CH2O2 + Anthranilate_C7H7NO2  (cytosol)

14. Indole-3-acetamide amidohydrolase
   H2O_H2O + (Indol-3-yl)acetamide_C10H10N2O → NH3_NH3 + Indole-3-acetate_C10H9NO2  (cytosol)
   Genes: PAS_chr3_0283

15. gamma-Amino-gamma-cyanobutanoate aminohydrolase
   2 H2O_H2O + 3-Indoleacetonitrile_C10H8N2 → NH3_NH3 + Indole-3-acetate_C10H9NO2  (cytosol)
   Genes: PAS_chr2-1_0037 or PAS_chr3_0743 or PAS_chr2-2_0070

16. L-Kynurenine hydrolase
   H2O_H2O + L-Kynurenine_C10H12N2O3 → L-Alanine_C3H7NO2 + Anthranilate_C7H7NO2  (cytosol)
   Genes: PAS_chr3_1194

17. Formylkynurenine hydrolase
   H2O_H2O + L-Formylkynurenine_C11H12N2O4 → L-Alanine_C3H7NO2 + Formylanthranilate_C8H7NO3  (cytosol)
   Genes: PAS_chr3_1194

18. L-Kynurenine:2-oxoglutarate aminotransferase
   2-Oxoglutarate_C5H6O5 + L-Kynurenine_C10H12N2O3 → L-Glutamate_C5H9NO4 + 4-(2-Aminophenyl)-2,4-dioxobutanoate_C10H9NO4  (cytosol)
   Genes: PAS_chr3_1132

19. L-tryptophan:oxygen 2-oxidoreductase (decarboxylating)
   Oxygen_O2 + L-Tryptophan_C11H12N2O2 → H2O_H2O + CO2_CO2 + (Indol-3-yl)acetamide_C10H10N2O  (cytosol)

Genes: PAS_chr1-4_0083, PAS_chr2-2_0311, PAS_chr4_0830, PAS_chr3_1132, PAS_chr3_0283, PAS_chr2-1_0037, PAS_chr3_0743, PAS_chr2-2_0070, PAS_chr3_1194, PAS_chr3_0634, PAS_chr2-1_0679